Carbon metabolism - Buchnera aphidicola TLW03 (Acyrthosiphon pisum)
KEGG pathway bup01200
Organism: Buchnera aphidicola TLW03 (Acyrthosiphon pisum) (Prokaryotes > Bacteria > Enterobacteria > Buchnera)
Derived from the reference map by orthology, which does not show that the pathway is active here.
Class: Pathway map

Carbon metabolism is the most basic aspect of life. This map presents an overall view of central carbon metabolism, where the number of carbons is shown for each compound denoted by a circle, excluding a cofactor (CoA, CoM, THF, or THMPT) that is replaced by an asterisk. The map contains carbon utilization pathways of glycolysis (map00010), pentose phosphate pathway (map00030), and citrate cycle (map00020), and six known carbon fixation pathways (map00710 and map00720) as well as some pathways of methane metabolism (map00680). The six carbon fixation pathways are: (1) reductive pentose phosphate cycle (Calvin cycle) in plants and cyanobacteria that perform oxygenic photosynthesis, (2) reductive citrate cycle in photosynthetic green sulfur bacteria and some chemolithoautotrophs, (3) 3-hydroxypropionate bi-cycle in photosynthetic green nonsulfur bacteria, two variants of 4-hydroxybutyrate pathways in Crenarchaeota called (4) hydroxypropionate-hydroxybutyrate cycle and (5) dicarboxylate-hydroxybutyrate cycle, and (6) reductive acetyl-CoA pathway in methanogenic bacteria.

Pentose phosphate pathway (Pentose phosphate cycle) (module M00004, complete in this genome)
1. beta-D-Glucose 6-phosphate => D-Glucono-1,5-lactone 6-phosphate. beta-D-Glucose 6-phosphate + NADP+ <=> D-Glucono-1,5-lactone 6-phosphate + NADPH + H+ (R02736, EC 1.1.1.363, 1.1.1.49). Catalysed by glucose-6-phosphate 1-dehydrogenase: CWQ_01705. Alternatively: beta-D-Glucose 6-phosphate + NAD+ <=> D-Glucono-1,5-lactone 6-phosphate + NADH + H+ (R10907, EC 1.1.1.363). Catalysed by glucose-6-phosphate 1-dehydrogenase: CWQ_01705.
2. D-Glucono-1,5-lactone 6-phosphate => 6-Phospho-D-gluconate. D-Glucono-1,5-lactone 6-phosphate + H2O <=> 6-Phospho-D-gluconate (R02035, EC 3.1.1.31). Catalysed by 6-phosphogluconolactonase: CWQ_01560.
3. 6-Phospho-D-gluconate => D-Ribulose 5-phosphate. 6-Phospho-D-gluconate + NADP+ <=> D-Ribulose 5-phosphate + CO2 + NADPH + H+ (R01528, EC 1.1.1.44). Catalysed by 6-phosphogluconate dehydrogenase: CWQ_00560. Alternatively: 6-Phospho-D-gluconate + NAD+ <=> D-Ribulose 5-phosphate + CO2 + NADH + H+ (R10221, EC 1.1.1.343). Catalysed by 6-phosphogluconate dehydrogenase: CWQ_00560.
4. D-Ribulose 5-phosphate <=> D-Xylulose 5-phosphate (R01529, EC 5.1.3.1). Catalysed by ribulose-phosphate 3-epimerase: CWQ_02865.
5. From the product of step 3: D-Ribulose 5-phosphate <=> D-Ribose 5-phosphate. D-Ribose 5-phosphate <=> D-Ribulose 5-phosphate (R01056, EC 5.3.1.6). Catalysed by ribose 5-phosphate isomerase A: CWQ_02205.
6. D-Ribose 5-phosphate + D-Xylulose 5-phosphate <=> Sedoheptulose 7-phosphate + D-Glyceraldehyde 3-phosphate. Sedoheptulose 7-phosphate + D-Glyceraldehyde 3-phosphate <=> D-Ribose 5-phosphate + D-Xylulose 5-phosphate (R01641, EC 2.2.1.1). Catalysed by transketolase: CWQ_00475.
7. Sedoheptulose 7-phosphate + D-Glyceraldehyde 3-phosphate <=> D-Erythrose 4-phosphate + D-Fructose 6-phosphate (R08575, EC 2.2.1.2). Catalysed by transaldolase: CWQ_00470.
8. D-Erythrose 4-phosphate + D-Xylulose 5-phosphate <=> D-Fructose 6-phosphate + D-Glyceraldehyde 3-phosphate. D-Fructose 6-phosphate + D-Glyceraldehyde 3-phosphate <=> D-Erythrose 4-phosphate + D-Xylulose 5-phosphate (R01067, EC 2.2.1.1). Catalysed by transketolase: CWQ_00475.
9. D-Fructose 6-phosphate <=> alpha-D-Glucose 6-phosphate. alpha-D-Glucose 6-phosphate <=> D-Fructose 6-phosphate (R13199, EC 5.3.1.9). Catalysed by glucose-6-phosphate isomerase: pgi (CWQ_03040).
10. alpha-D-Glucose 6-phosphate <=> beta-D-Glucose 6-phosphate (R02739, EC 5.3.1.9). Catalysed by glucose-6-phosphate isomerase: pgi.

Glycolysis, core module involving three-carbon compounds (module M00002, complete in this genome)
1. Glycerone phosphate <=> D-Glyceraldehyde 3-phosphate. D-Glyceraldehyde 3-phosphate <=> Glycerone phosphate (R01015, EC 5.3.1.1). Catalysed by triosephosphate isomerase (TIM): tpiA (CWQ_01635).
2. D-Glyceraldehyde 3-phosphate <=> 3-Phospho-D-glyceroyl phosphate. D-Glyceraldehyde 3-phosphate + Orthophosphate + NAD+ <=> 3-Phospho-D-glyceroyl phosphate + NADH + H+ (R01061, EC 1.2.1.12). Catalysed by glyceraldehyde 3-phosphate dehydrogenase (phosphorylating): CWQ_01590.
3. 3-Phospho-D-glyceroyl phosphate <=> 3-Phospho-D-glycerate. ATP + 3-Phospho-D-glycerate <=> ADP + 3-Phospho-D-glyceroyl phosphate (R01512, EC 2.7.2.3). Catalysed by phosphoglycerate kinase: pgk (CWQ_02415).
4. 3-Phospho-D-glycerate <=> 2-Phospho-D-glycerate. 2-Phospho-D-glycerate <=> 3-Phospho-D-glycerate (R01518, EC 5.4.2.11). Catalysed by 2,3-bisphosphoglycerate-dependent phosphoglycerate mutase: gpmA (CWQ_01620).
5. 2-Phospho-D-glycerate <=> Phosphoenolpyruvate. 2-Phospho-D-glycerate <=> Phosphoenolpyruvate + H2O (R00658, EC 4.2.1.11). Catalysed by enolase 1/2/3: eno (CWQ_02225).
6. Phosphoenolpyruvate => Pyruvate. ATP + Pyruvate <=> ADP + Phosphoenolpyruvate (R00200, EC 2.7.1.40). Catalysed by pyruvate kinase: CWQ_01700.

Reductive pentose phosphate cycle (Calvin cycle) (module M00165, partly present)
1. CO2 + D-Ribulose 1,5-bisphosphate => 3-Phospho-D-glycerate. Reaction R00024. No gene is listed for this step.
2. 3-Phospho-D-glycerate <=> 3-Phospho-D-glyceroyl phosphate. Reaction R01512 (pgk), as in step 3 of module M00002.
3. 3-Phospho-D-glyceroyl phosphate <=> D-Glyceraldehyde 3-phosphate. Reaction R01061 (CWQ_01590), as in step 2 of module M00002.
4. D-Glyceraldehyde 3-phosphate <=> Glycerone phosphate. Reaction R01015 (tpiA), as in step 1 of module M00002.
5. D-Glyceraldehyde 3-phosphate + Glycerone phosphate <=> D-Fructose 1,6-bisphosphate. D-Fructose 1,6-bisphosphate <=> Glycerone phosphate + D-Glyceraldehyde 3-phosphate (R01068, EC 4.1.2.13). Catalysed by fructose-bisphosphate aldolase, class II: CWQ_02420.
6. D-Fructose 1,6-bisphosphate => D-Fructose 6-phosphate. Reaction R00762. No gene is listed for this step.
7. D-Fructose 6-phosphate + D-Glyceraldehyde 3-phosphate <=> D-Erythrose 4-phosphate + D-Xylulose 5-phosphate. Reaction R01067 (CWQ_00475), as in step 8 of module M00004.
8. D-Erythrose 4-phosphate + Glycerone phosphate => Sedoheptulose 1,7-bisphosphate. Sedoheptulose 1,7-bisphosphate <=> Glycerone phosphate + D-Erythrose 4-phosphate (R01829, EC 4.1.2.13). Catalysed by fructose-bisphosphate aldolase, class II: CWQ_02420.
9. From the product of step 7: D-Erythrose 4-phosphate + D-Fructose 6-phosphate <=> Sedoheptulose 7-phosphate + D-Glyceraldehyde 3-phosphate. Reaction R08575 (CWQ_00470), as in step 7 of module M00004.
10. From the product of step 8: Sedoheptulose 1,7-bisphosphate => Sedoheptulose 7-phosphate. Reaction R01845. No gene is listed for this step.
11. Sedoheptulose 7-phosphate + D-Glyceraldehyde 3-phosphate <=> D-Ribose 5-phosphate + D-Xylulose 5-phosphate. Reaction R01641 (CWQ_00475), as in step 6 of module M00004.
12. D-Ribose 5-phosphate <=> D-Ribulose 5-phosphate. Reaction R01056 (CWQ_02205), as in step 5 of module M00004.
13. From the product of step 11: D-Xylulose 5-phosphate <=> D-Ribulose 5-phosphate. Reaction R01529 (CWQ_02865), as in step 4 of module M00004.
14. D-Ribulose 5-phosphate => D-Ribulose 1,5-bisphosphate. Reaction R01523. No gene is listed for this step.

Further reactions
* D-Fructose 6-phosphate => D-Fructose 1,6-bisphosphate. ATP + D-Fructose 6-phosphate <=> ADP + D-Fructose 1,6-bisphosphate (R00756, EC 2.7.1.11). Catalysed by 6-phosphofructokinase 1: CWQ_01625.
* Glycine => L-Serine. 5,10-Methylenetetrahydrofolate + Glycine + H2O <=> Tetrahydrofolate + L-Serine (R00945, EC 2.1.2.1). Catalysed by glycine hydroxymethyltransferase: glyA (CWQ_01540).
* Glycine => Ammonia. Glycine + Tetrahydrofolate + NAD+ <=> 5,10-Methylenetetrahydrofolate + Ammonia + CO2 + NADH + H+ (R01221, EC 1.4.1.27). Catalysed by dihydrolipoyl dehydrogenase: CWQ_01110.
* Acetate <=> Acetyl phosphate. ATP + Acetate <=> ADP + Acetyl phosphate (R00315, EC 2.7.2.1). Catalysed by acetate kinase: CWQ_00930.
* 10-Formyltetrahydrofolate => 5,10-Methenyltetrahydrofolate. 5,10-Methenyltetrahydrofolate + H2O <=> 10-Formyltetrahydrofolate + H+ (R01655, EC 3.5.4.9). Catalysed by methylenetetrahydrofolate dehydrogenase (NADP+) / methenyltetrahydrofolate cyclohydrolase: CWQ_02605.
* 5,10-Methenyltetrahydrofolate => 5,10-Methylenetetrahydrofolate. 5,10-Methylenetetrahydrofolate + NADP+ <=> 5,10-Methenyltetrahydrofolate + NADPH (R01220, EC 1.5.1.5). Catalysed by methylenetetrahydrofolate dehydrogenase (NADP+) / methenyltetrahydrofolate cyclohydrolase: CWQ_02605.
* 5,10-Methylenetetrahydrofolate => 5-Methyltetrahydrofolate. 5-Methyltetrahydrofolate + NAD+ <=> 5,10-Methylenetetrahydrofolate + NADH + H+ (R07168, EC 1.5.1.54). Catalysed by methylenetetrahydrofolate reductase (NADH): metF (CWQ_00230).
* Dihydrolipoylprotein => Lipoylprotein. Dihydrolipoylprotein + NAD+ <=> Lipoylprotein + NADH + H+ (R03815, EC 1.8.1.4). Catalysed by dihydrolipoyl dehydrogenase: CWQ_01110.
* 3-Phosphonooxypyruvate => O-Phospho-L-serine. O-Phospho-L-serine + 2-Oxoglutarate <=> 3-Phosphonooxypyruvate + L-Glutamate (R04173, EC 2.6.1.52). Catalysed by phosphoserine aminotransferase: CWQ_01665.
* L-Serine => O-Acetyl-L-serine. L-Serine + Acetyl-CoA <=> O-Acetyl-L-serine + CoA (R00586, EC 2.3.1.30). Catalysed by serine O-acetyltransferase: CWQ_00270.
* D-Ribose 5-phosphate <=> 5-Phospho-alpha-D-ribose 1-diphosphate. ATP + D-Ribose 5-phosphate <=> AMP + 5-Phospho-alpha-D-ribose 1-diphosphate (R01049, EC 2.7.6.1). Catalysed by ribose-phosphate pyrophosphokinase: CWQ_00895.
* Pyruvate => Acetyl-CoA. Pyruvate + CoA + NAD+ <=> Acetyl-CoA + CO2 + NADH + H+ (R00209, EC 1.2.1.104). Catalysed by pyruvate dehydrogenase E1 component: aceE (CWQ_01100); dihydrolipoyl dehydrogenase: CWQ_01110; pyruvate dehydrogenase E2 component (dihydrolipoyllysine-residue acetyltransferase): CWQ_01105.
* 2-Oxoglutarate => Succinyl-CoA. 2-Oxoglutarate + CoA + NAD+ <=> Succinyl-CoA + CO2 + NADH + H+ (R08549, EC 1.2.1.105). Catalysed by 2-oxoglutarate dehydrogenase E1 component: sucA (CWQ_01610); dihydrolipoyl dehydrogenase: CWQ_01110; 2-oxoglutarate dehydrogenase E2 component (dihydrolipoamide succinyltransferase): CWQ_01615.
* alpha-D-Glucose 6-phosphate <=> beta-D-Fructose 6-phosphate (R02740, EC 5.3.1.9). Catalysed by glucose-6-phosphate isomerase: pgi.

Modules complete in this genome
* Glycolysis, core module involving three-carbon compounds (M00002)
* Pentose phosphate pathway (Pentose phosphate cycle) (M00004)
* PRPP biosynthesis, ribose-5P => PRPP (M00005)
* Pentose phosphate pathway, oxidative phase, glucose-6P => ribulose-5P (M00006)
* Pentose phosphate pathway, non-oxidative phase, fructose-6P => ribose-5P (M00007)
* Pyruvate oxidation, pyruvate => acetyl-CoA (M00307)
